Glyoxylate and dicarboxylate metabolism in Escherichia coli DEC4E
Subsystem of AGORA2 Escherichia coli DEC4E, a genome-scale metabolic model of Escherichia coli DEC4E, version 2.01. It holds 16 reactions and 37 genes.

reaction | equation | compartment | EC | gene rule | PMID
2-Hydroxy-3-oxoadipate glyoxylate-lyase (carboxylating) | 2-Hydroxy-3-oxoadipate + CO2 ⇌ 2-Oxoglutarate + glyoxylate + H+ | cytosol | - | BC73_RS10480 | -
glyoxalate carboligase | 2 glyoxylate + H+ → 2-Hydroxy-3-oxopropanoate + CO2 | cytosol | 4.1.1.47 | BC73_RS21260 or WP_001096881.1 | -
hydroxypyruvate isomerase | 3-hydroxypyruvate ⇌ 2-Hydroxy-3-oxopropanoate | cytosol | 5.3.1.22 | WP_000943570.1 or BC73_RS21255 | -
tartronate semialdehyde reductase irreversible | 2-Hydroxy-3-oxopropanoate + H+ + NADH → D-glycerate + NAD+ | cytosol | - | (WP_000765822.1 or BC73_RS06415 or WP_001303675.1 or BC73_RS21250) or (WP_000765822.1 or BC73_RS06415 or WP_001303675.1 or BC73_RS21250) | -
Glycerate Kinase | ATP + D-glycerate → D-Glycerate 2-phosphate + ADP + H+ | cytosol | 2.7.1.165, 2.7.1.31 | BC73_RS09800 or BC73_RS14325 or WP_001302086.1 | -
tartronate semialdehyde reductase, NADP | 2-Hydroxy-3-oxopropanoate + H+ + NADPH ⇌ D-glycerate + NADP+ | cytosol | 1.1.1.60 | (BC73_RS21250 or WP_000765822.1 or BC73_RS06415 or WP_001303675.1) or (BC73_RS21250 or WP_001303675.1 or BC73_RS06415 or WP_000765822.1) | -
Glyoxylate Oxidase | glyoxylate + H2O + NAD+ → 2 H+ + NADH + oxalate(2-) | cytosol | - | WP_000153502.1 or WP_001301920.1 or WP_001075665.1 or WP_000048659.1 or WP_000115947.1 | -
Glyoxylate synthase, reversible | CoA + H+ + L-malate ⇌ Acetyl-CoA + glyoxylate + H2O | cytosol | 2.3.3.9 | 868153.3.1198_44.peg | -
Formate Dehydrogenase | Formate + NAD+ → CO2 + NADH | cytosol | 1.2.1.2 | BC73_RS21640 or (BC73_RS21650 or BC73_RS21655) or BC73_RS21645 or BC73_RS21525 or (BC73_RS02920 or BC73_RS02915) or BC73_RS02930 or BC73_RS02925 or BC73_RS02910 | -
Glycolaldehyde dehydrogenase | glycolaldehyde + H2O + NAD+ ⇌ glycolate + 2 H+ + NADH | cytosol | 1.2.1.21 | BC73_RS15340 | -
lacaldehyde reductase (S-propane-1,2-diol forming) | H+ + (S)-lactaldehyde + NADH ⇌ (S)-propane-1,2-diol + NAD+ | cytosol | 1.1.1.77 | (WP_000013588.1 or BC73_RS08220) or (BC73_RS08220 or WP_000013588.1) | -
Phosphoglycolate Phosphatase | 2-phosphonatoglycolate(3-) + H2O → glycolate + phosphate | cytosol | 3.1.3.18 | WP_000032691.1 or BC73_RS05310 | -
(R,R)-tartrate carboxy-lyase (D-glycerate-forming), irreversible | H+ + L-tartrate → CO2 + D-glycerate | cytosol | - | BC73_RS13520 and BC73_RS13520 | -
L(+)-tartrate dehydratase | L-tartrate → H2O + Oxaloacetate | cytosol | 4.2.1.32 | BC73_RS06705 or BC73_RS06710 | -
tartrate dehydrogenase | NAD+ + L-tartrate ⇌ H+ + NADH + Oxaloglycolate | cytosol | 1.1.1.93 | (BC73_RS13520 and BC73_RS13520) or (WP_000978495.1 or BC73_RS13520) | -
meso-Tartaric acid:NAD+ oxidoreductase | NAD+ + meso-Tartrate ⇌ H+ + NADH + Oxaloglycolate | cytosol | 1.1.1.93 | (BC73_RS13520 and BC73_RS13520) or (WP_000978495.1 or BC73_RS13520) | -

Genes: BC73_RS10480, BC73_RS21640, BC73_RS21650, BC73_RS21655, BC73_RS21645, BC73_RS21525, BC73_RS02920, BC73_RS02915, BC73_RS02930, BC73_RS02925, BC73_RS02910, BC73_RS15340, BC73_RS21260, WP_001096881.1, WP_000153502.1, WP_001301920.1, WP_001075665.1, WP_000048659.1, WP_000115947.1, 868153.3.1198_44.peg, BC73_RS09800, BC73_RS14325, WP_001302086.1, WP_000943570.1, BC73_RS21255, WP_000013588.1, BC73_RS08220, WP_000032691.1, BC73_RS05310, BC73_RS13520, BC73_RS06705, BC73_RS06710, WP_000978495.1, WP_000765822.1, BC73_RS06415, WP_001303675.1, BC73_RS21250